One subsystem of Limosilactobacillus_ingluviei_MAG_01_testmultiplegenomes (TheMEMOLab/SalmonMicrobialGenomeAtlas_SMGA), a genome-scale metabolic model of Limosilactobacillus ingluviei: 7 reactions and 4 genes.
The model file names no subsystems; reactions are grouped by the subsystem or pathway that their identifiers have in BiGG, VMH, KEGG or MetaCyc, so a group may be only a fragment of its pathway.

1. UDP N acetylmuramoyl L alanyl D glutamyl L lysine alanyl D alanine, EC 6.3.2.10
   ATP + D-Alanyl-D-alanine + UDP-N-acetylmuramoyl-L-alanyl-gamma-D-glutamyl-L-lysine → H+ + ADP + Phosphate + UDP-N-acetylmuramoyl-L-alanyl-gamma-D-glutamyl-L-lysyl-D-alanyl-D-alanine  (cytosol)
   Genes: Limosilactobacillus_ingluviei_MAG_01__testmultiplegenomes.RAST.CDS.77

2. UDPMurAcoyl L Ala D gamma Glu L Lys D Ala D Ala undecaprenyl phosphate phospho N acetylmuramoyl pentapeptide transferase, EC 2.7.8.13
   UDP-N-acetylmuramoyl-L-alanyl-gamma-D-glutamyl-L-lysyl-D-alanyl-D-alanine + Undecaprenyl phosphate ⇌ UMP + Undecaprenyl-diphospho-N-acetylmuramoyl-L-alanyl-gamma-D-glutamyl-L-lysyl-D-alanyl-D-alanine  (cytosol)
   Genes: Limosilactobacillus_ingluviei_MAG_01__testmultiplegenomes.RAST.CDS.120

3. UDP N acetyl D glucosamine N acetyl alpha D muramyloyl L Ala gamma D Glu L Lys D Ala D Ala diphosphoundecaprenol 4 beta N acetylglucosaminlytransferase, EC 2.4.1.227
   UDP-N-acetyl-D-glucosamine + Undecaprenyl-diphospho-N-acetylmuramoyl-L-alanyl-gamma-D-glutamyl-L-lysyl-D-alanyl-D-alanine ⇌ UDP + Undecaprenyl-diphospho-N-acetylmuramoyl-(N-acetylglucosamine)-L-alanyl-gamma-D-glutamyl-L-lysyl-D-alanyl-D-alanine  (cytosol)
   Genes: Limosilactobacillus_ingluviei_MAG_01__testmultiplegenomes.RAST.CDS.122

4. Undecaprenyl diphospho N acetylmuramoyl N acetylglucosamine L alanyl gamma D glutamyl L lysyl D alanyl D alanine ammonia ligase ADP forming, EC 6.3.5.-
   ATP + Ammonium + Undecaprenyl-diphospho-N-acetylmuramoyl-(N-acetylglucosamine)-L-alanyl-gamma-D-glutamyl-L-lysyl-D-alanyl-D-alanine → H+ + ADP + Phosphate + Undecaprenyl-diphospho-N-acetylmuramoyl-(N-acetylglucosamine)-L-alanyl-D-isoglutaminyl-L-lysyl-D-alanyl-D-alanine  (cytosol)
   Genes: Limosilactobacillus_ingluviei_MAG_01__testmultiplegenomes.RAST.CDS.629

5. UDP N acetylmuramoyl L alanyl gamma D glutamyl meso 2 6 diaminopimeloyl D alanyl D alanine undecaprenyl phosphate phospho N acetylmuramoyl pentapeptide transferase, EC 2.7.8.13
   UDP-N-acetylmuramoyl-L-alanyl-D-glutamyl-meso-2,6-diaminopimeloyl-D-alanyl-D-alanine + Undecaprenyl phosphate ⇌ UMP + Undecaprenyl-diphospho-N-acetylmuramoyl-L-alanyl-D-glutamyl-meso-2,6-diaminopimeloyl-D-alanyl-D-alanine  (cytosol)
   Genes: Limosilactobacillus_ingluviei_MAG_01__testmultiplegenomes.RAST.CDS.120

6. UDP N acetyl D glucosamine undecaprenyl diphospho N acetylmuramoyl L alanyl gamma D glutamyl meso 2 6 diaminopimeloyl D alanyl D alanine 4 beta N acetylglucosaminlytransferase, EC 2.4.1.227
   UDP-N-acetyl-D-glucosamine + Undecaprenyl-diphospho-N-acetylmuramoyl-L-alanyl-D-glutamyl-meso-2,6-diaminopimeloyl-D-alanyl-D-alanine ⇌ UDP + Undecaprenyl-diphospho-N-acetylmuramoyl-(N-acetylglucosamine)-L-ala-D-glu-meso-2,6-diaminopimeloyl-D-ala-D-ala  (cytosol)
   Genes: Limosilactobacillus_ingluviei_MAG_01__testmultiplegenomes.RAST.CDS.122

7. undecaprenyl diphosphate phosphohydrolase, EC 3.6.1.27
   H2O + Undecaprenyl diphosphate → 2 H+ + Phosphate + Undecaprenyl phosphate  (cytosol)
   Genes: unknown gene

Subsystem: Peptidoglycan biosynthesis